One subsystem of JX_bin_9_pep (JianfengLiu1/Biohydrogen_GEMs_iMeta), a genome-scale metabolic model of an organism or community that the file does not name: 10 reactions and 11 genes.
The model file names no subsystems; reactions are grouped by the subsystem or pathway that their identifiers have in BiGG, VMH, KEGG or MetaCyc, so a group may be only a fragment of its pathway.

reaction | equation | compartment | EC | gene rule | PMID
2-dehydro-3-deoxy-phosphogluconate aldolase | 2-Dehydro-3-deoxy-D-gluconate 6-phosphate → Glyceraldehyde 3-phosphate + Pyruvate | cytosol | 4.1.2.14, 4.1.2.55 | JX_bin_9_GM001158 | -
Transketolase | Alpha-D-Ribose 5-phosphate + D-Xylulose 5-phosphate ⇌ Glyceraldehyde 3-phosphate + Sedoheptulose 7-phosphate | cytosol | 2.2.1.1 | JX_bin_9_GM001180 | -
Transketolase | D-Erythrose 4-phosphate + D-Xylulose 5-phosphate ⇌ D-Fructose 6-phosphate + Glyceraldehyde 3-phosphate | cytosol | 2.2.1.1 | JX_bin_9_GM001180 | -
Phosphofructokinase (s7p) | ATP + Sedoheptulose 7-phosphate → ADP + H+ + Sedoheptulose 1,7-bisphosphate | cytosol | 2.7.1.11 | JX_bin_9_GM000830 | -
Sedoheptulose 1,7-bisphosphate D-glyceraldehyde-3-phosphate-lyase | Sedoheptulose 1,7-bisphosphate ⇌ Dihydroxyacetone phosphate + D-Erythrose 4-phosphate | cytosol | 4.1.2.13 | JX_bin_9_GM001258 | -
Sedoheptulose-bisphosphatase | H2O + Sedoheptulose 1,7-bisphosphate → Phosphate + Sedoheptulose 7-phosphate | cytosol | 3.1.3.11, 3.1.3.37 | JX_bin_9_GM000343 | -
Glucose 6 phosphate isomerase | D-Glucose 6-phosphate ⇌ Beta D glucose 6 phosphate | cytosol | 5.1.3.15, 5.3.1.9 | JX_bin_9_GM000034 | -
Phosphogluconate dehydrogenase | 6-Phospho-D-gluconate + NADP+ → CO2 + NADPH + D-Ribulose 5-phosphate | cytosol | 1.1.1.351, 1.1.1.44 | JX_bin_9_GM000259 or JX_bin_9_GM000886 | -
Ribulose 5-phosphate 3-epimerase | D-Ribulose 5-phosphate ⇌ D-Xylulose 5-phosphate | cytosol | 5.1.3.1 | JX_bin_9_GM001074 | -
Ribose-5-phosphate isomerase | Alpha-D-Ribose 5-phosphate ⇌ D-Ribulose 5-phosphate | cytosol | 5.3.1.6 | JX_bin_9_GM000261 or JX_bin_9_GM001181 | -

Genes: JX_bin_9_GM001158, JX_bin_9_GM001258, JX_bin_9_GM000034, JX_bin_9_GM000259, JX_bin_9_GM000886, JX_bin_9_GM000830, JX_bin_9_GM001074, JX_bin_9_GM000261, JX_bin_9_GM001181, JX_bin_9_GM000343, JX_bin_9_GM001180

Subsystem: Pentose phosphate pathway